A KEGG organism pathway
Organism: Thiomonas intermedia (Prokaryotes > Bacteria > Betaproteobacteria > Thiomonas)
Derived from the reference map by orthology, which does not show that the pathway is active here.

Reaction sequence 1:
1) Acetyl-[acyl-carrier protein] + Malonyl-[acyl-carrier protein] => Acetoacetyl-[acp]. Acetyl-[acyl-carrier protein] + Malonyl-[acyl-carrier protein] <=> Acetoacetyl-[acp] + CO2 + Acyl-carrier protein (R04355, EC 2.3.1.179). Catalysed by 3-oxoacyl-[acyl-carrier-protein] synthase II: Tint_2388.
2) Acetoacetyl-[acp] => (3R)-3-Hydroxybutanoyl-[acyl-carrier protein]. (3R)-3-Hydroxybutanoyl-[acyl-carrier protein] + NADP+ <=> Acetoacetyl-[acp] + NADPH + H+ (R04533, EC 1.1.1.100). Catalysed by 3-oxoacyl-[acyl-carrier protein] reductase: Tint_2390, Tint_2531.
3) (3R)-3-Hydroxybutanoyl-[acyl-carrier protein] => But-2-enoyl-[acyl-carrier protein]. (3R)-3-Hydroxybutanoyl-[acyl-carrier protein] <=> But-2-enoyl-[acyl-carrier protein] + H2O (R04428, EC 4.2.1.59). Catalysed by 3-hydroxyacyl-[acyl-carrier protein] dehydratase / trans-2-decenoyl-[acyl-carrier protein] isomerase: Tint_2708; 3-hydroxyacyl-[acyl-carrier-protein] dehydratase: Tint_2129.
4) But-2-enoyl-[acyl-carrier protein] => Butyryl-[acp]. Butyryl-[acp] + NAD+ <=> But-2-enoyl-[acyl-carrier protein] + NADH + H+ (R04429, EC 1.3.1.9). Catalysed by enoyl-[acyl-carrier protein] reductase I: Tint_1285. Alternatively: Butyryl-[acp] + NADP+ <=> But-2-enoyl-[acyl-carrier protein] + NADPH + H+ (R04430, EC 1.3.1.10). Catalysed by enoyl-[acyl-carrier protein] reductase I: Tint_1285.
5) Butyryl-[acp] + Malonyl-[acyl-carrier protein] => 3-Oxohexanoyl-[acp]. Butyryl-[acp] + Malonyl-[acyl-carrier protein] <=> 3-Oxohexanoyl-[acp] + CO2 + Acyl-carrier protein (R04952, EC 2.3.1.179). Catalysed by 3-oxoacyl-[acyl-carrier-protein] synthase II: Tint_2388.
6) 3-Oxohexanoyl-[acp] => (3R)-3-Hydroxyhexanoyl-[acyl-carrier protein]. (3R)-3-Hydroxyhexanoyl-[acyl-carrier protein] + NADP+ <=> 3-Oxohexanoyl-[acp] + NADPH + H+ (R04953, EC 1.1.1.100). Catalysed by 3-oxoacyl-[acyl-carrier protein] reductase: Tint_2390, Tint_2531.
7) (3R)-3-Hydroxyhexanoyl-[acyl-carrier protein] => trans-Hex-2-enoyl-[acp]. (3R)-3-Hydroxyhexanoyl-[acyl-carrier protein] <=> trans-Hex-2-enoyl-[acp] + H2O (R04954, EC 4.2.1.59). Catalysed by 3-hydroxyacyl-[acyl-carrier protein] dehydratase / trans-2-decenoyl-[acyl-carrier protein] isomerase: Tint_2708; 3-hydroxyacyl-[acyl-carrier-protein] dehydratase: Tint_2129.
8) trans-Hex-2-enoyl-[acp] => Hexanoyl-[acp]. Hexanoyl-[acp] + NAD+ <=> trans-Hex-2-enoyl-[acp] + NADH + H+ (R04955, EC 1.3.1.9). Catalysed by enoyl-[acyl-carrier protein] reductase I: Tint_1285. Alternatively: Hexanoyl-[acp] + NADP+ <=> trans-Hex-2-enoyl-[acp] + NADPH + H+ (R04956, EC 1.3.1.10). Catalysed by enoyl-[acyl-carrier protein] reductase I: Tint_1285.
9) Hexanoyl-[acp] + Malonyl-[acyl-carrier protein] => 3-Oxooctanoyl-[acp]. Hexanoyl-[acp] + Malonyl-[acyl-carrier protein] <=> 3-Oxooctanoyl-[acp] + CO2 + Acyl-carrier protein (R04957, EC 2.3.1.179). Catalysed by 3-oxoacyl-[acyl-carrier-protein] synthase II: Tint_2388.
10) 3-Oxooctanoyl-[acp] => (3R)-3-Hydroxyoctanoyl-[acyl-carrier protein]. (3R)-3-Hydroxyoctanoyl-[acyl-carrier protein] + NADP+ <=> 3-Oxooctanoyl-[acp] + NADPH + H+ (R04536, EC 1.1.1.100). Catalysed by 3-oxoacyl-[acyl-carrier protein] reductase: Tint_2390, Tint_2531.
11) (3R)-3-Hydroxyoctanoyl-[acyl-carrier protein] => trans-Oct-2-enoyl-[acp]. (3R)-3-Hydroxyoctanoyl-[acyl-carrier protein] <=> trans-Oct-2-enoyl-[acp] + H2O (R04537, EC 4.2.1.59). Catalysed by 3-hydroxyacyl-[acyl-carrier protein] dehydratase / trans-2-decenoyl-[acyl-carrier protein] isomerase: Tint_2708; 3-hydroxyacyl-[acyl-carrier-protein] dehydratase: Tint_2129.
12) trans-Oct-2-enoyl-[acp] => Octanoyl-[acp]. Octanoyl-[acp] + NAD+ <=> trans-Oct-2-enoyl-[acp] + NADH + H+ (R04958, EC 1.3.1.9). Catalysed by enoyl-[acyl-carrier protein] reductase I: Tint_1285. Alternatively: Octanoyl-[acp] + NADP+ <=> trans-Oct-2-enoyl-[acp] + NADPH + H+ (R04959, EC 1.3.1.10). Catalysed by enoyl-[acyl-carrier protein] reductase I: Tint_1285.
13) Octanoyl-[acp] + Malonyl-[acyl-carrier protein] => 3-Oxodecanoyl-[acp]. Octanoyl-[acp] + Malonyl-[acyl-carrier protein] <=> 3-Oxodecanoyl-[acp] + CO2 + Acyl-carrier protein (R04960, EC 2.3.1.179). Catalysed by 3-oxoacyl-[acyl-carrier-protein] synthase II: Tint_2388.
14) 3-Oxodecanoyl-[acp] => (3R)-3-Hydroxydecanoyl-[acyl-carrier protein]. (3R)-3-Hydroxydecanoyl-[acyl-carrier protein] + NADP+ <=> 3-Oxodecanoyl-[acp] + NADPH (R04534, EC 1.1.1.100). Catalysed by 3-oxoacyl-[acyl-carrier protein] reductase: Tint_2390, Tint_2531.
15) (3R)-3-Hydroxydecanoyl-[acyl-carrier protein] => trans-Dec-2-enoyl-[acp]. (3R)-3-Hydroxydecanoyl-[acyl-carrier protein] <=> trans-Dec-2-enoyl-[acp] + H2O (R04535, EC 4.2.1.59). Catalysed by 3-hydroxyacyl-[acyl-carrier protein] dehydratase / trans-2-decenoyl-[acyl-carrier protein] isomerase: Tint_2708; 3-hydroxyacyl-[acyl-carrier-protein] dehydratase: Tint_2129.
16) trans-Dec-2-enoyl-[acp] => Decanoyl-[acp]. Decanoyl-[acp] + NAD+ <=> trans-Dec-2-enoyl-[acp] + NADH + H+ (R04961, EC 1.3.1.9). Catalysed by enoyl-[acyl-carrier protein] reductase I: Tint_1285. Alternatively: Decanoyl-[acp] + NADP+ <=> trans-Dec-2-enoyl-[acp] + NADPH + H+ (R04962, EC 1.3.1.10). Catalysed by enoyl-[acyl-carrier protein] reductase I: Tint_1285.
17) Decanoyl-[acp] + Malonyl-[acyl-carrier protein] => 3-Oxododecanoyl-[acp]. Decanoyl-[acp] + Malonyl-[acyl-carrier protein] <=> 3-Oxododecanoyl-[acp] + CO2 + Acyl-carrier protein (R04963, EC 2.3.1.179). Catalysed by 3-oxoacyl-[acyl-carrier-protein] synthase II: Tint_2388.
18) 3-Oxododecanoyl-[acp] => (3R)-3-Hydroxydodecanoyl-[acyl-carrier protein]. (3R)-3-Hydroxydodecanoyl-[acyl-carrier protein] + NADP+ <=> 3-Oxododecanoyl-[acp] + NADPH + H+ (R04964, EC 1.1.1.100). Catalysed by 3-oxoacyl-[acyl-carrier protein] reductase: Tint_2390, Tint_2531.
19) (3R)-3-Hydroxydodecanoyl-[acyl-carrier protein] => trans-Dodec-2-enoyl-[acp]. (3R)-3-Hydroxydodecanoyl-[acyl-carrier protein] <=> trans-Dodec-2-enoyl-[acp] + H2O (R04965, EC 4.2.1.59). Catalysed by 3-hydroxyacyl-[acyl-carrier protein] dehydratase / trans-2-decenoyl-[acyl-carrier protein] isomerase: Tint_2708; 3-hydroxyacyl-[acyl-carrier-protein] dehydratase: Tint_2129.
20) trans-Dodec-2-enoyl-[acp] => Dodecanoyl-[acyl-carrier protein]. Dodecanoyl-[acyl-carrier protein] + NAD+ <=> trans-Dodec-2-enoyl-[acp] + NADH + H+ (R04724, EC 1.3.1.9). Catalysed by enoyl-[acyl-carrier protein] reductase I: Tint_1285. Alternatively: Dodecanoyl-[acyl-carrier protein] + NADP+ <=> trans-Dodec-2-enoyl-[acp] + NADPH + H+ (R04725, EC 1.3.1.10). Catalysed by enoyl-[acyl-carrier protein] reductase I: Tint_1285.
21) Dodecanoyl-[acyl-carrier protein] + Malonyl-[acyl-carrier protein] => 3-Oxotetradecanoyl-[acp]. Dodecanoyl-[acyl-carrier protein] + Malonyl-[acyl-carrier protein] <=> 3-Oxotetradecanoyl-[acp] + CO2 + Acyl-carrier protein (R04726, EC 2.3.1.179). Catalysed by 3-oxoacyl-[acyl-carrier-protein] synthase II: Tint_2388.
22) 3-Oxotetradecanoyl-[acp] => (3R)-3-Hydroxytetradecanoyl-[acyl-carrier protein]. (3R)-3-Hydroxytetradecanoyl-[acyl-carrier protein] + NADP+ <=> 3-Oxotetradecanoyl-[acp] + NADPH + H+ (R04566, EC 1.1.1.100). Catalysed by 3-oxoacyl-[acyl-carrier protein] reductase: Tint_2390, Tint_2531.
23) (3R)-3-Hydroxytetradecanoyl-[acyl-carrier protein] => trans-Tetradec-2-enoyl-[acp]. (3R)-3-Hydroxytetradecanoyl-[acyl-carrier protein] <=> trans-Tetradec-2-enoyl-[acp] + H2O (R04568, EC 4.2.1.59). Catalysed by 3-hydroxyacyl-[acyl-carrier protein] dehydratase / trans-2-decenoyl-[acyl-carrier protein] isomerase: Tint_2708; 3-hydroxyacyl-[acyl-carrier-protein] dehydratase: Tint_2129.
24) trans-Tetradec-2-enoyl-[acp] => Tetradecanoyl-[acp]. Tetradecanoyl-[acp] + NAD+ <=> trans-Tetradec-2-enoyl-[acp] + NADH + H+ (R04966, EC 1.3.1.9). Catalysed by enoyl-[acyl-carrier protein] reductase I: Tint_1285. Alternatively: Tetradecanoyl-[acp] + NADP+ <=> trans-Tetradec-2-enoyl-[acp] + NADPH + H+ (R04967, EC 1.3.1.10). Catalysed by enoyl-[acyl-carrier protein] reductase I: Tint_1285.
25) Tetradecanoyl-[acp] + Malonyl-[acyl-carrier protein] => 3-Oxohexadecanoyl-[acp]. Tetradecanoyl-[acp] + Malonyl-[acyl-carrier protein] <=> 3-Oxohexadecanoyl-[acp] + CO2 + Acyl-carrier protein (R04968, EC 2.3.1.179). Catalysed by 3-oxoacyl-[acyl-carrier-protein] synthase II: Tint_2388.
26) 3-Oxohexadecanoyl-[acp] => (3R)-3-Hydroxypalmitoyl-[acyl-carrier protein]. (3R)-3-Hydroxypalmitoyl-[acyl-carrier protein] + NADP+ <=> 3-Oxohexadecanoyl-[acp] + NADPH + H+ (R04543, EC 1.1.1.100). Catalysed by 3-oxoacyl-[acyl-carrier protein] reductase: Tint_2390, Tint_2531.
27) (3R)-3-Hydroxypalmitoyl-[acyl-carrier protein] => trans-Hexadec-2-enoyl-[acp]. (3R)-3-Hydroxypalmitoyl-[acyl-carrier protein] <=> trans-Hexadec-2-enoyl-[acp] + H2O (R04544, EC 4.2.1.59). Catalysed by 3-hydroxyacyl-[acyl-carrier protein] dehydratase / trans-2-decenoyl-[acyl-carrier protein] isomerase: Tint_2708; 3-hydroxyacyl-[acyl-carrier-protein] dehydratase: Tint_2129.
28) trans-Hexadec-2-enoyl-[acp] => Hexadecanoyl-[acp]. Hexadecanoyl-[acp] + NAD+ <=> trans-Hexadec-2-enoyl-[acp] + NADH + H+ (R04969, EC 1.3.1.9). Catalysed by enoyl-[acyl-carrier protein] reductase I: Tint_1285. Alternatively: Hexadecanoyl-[acp] + NADP+ <=> trans-Hexadec-2-enoyl-[acp] + NADPH + H+ (R04970, EC 1.3.1.10). Catalysed by enoyl-[acyl-carrier protein] reductase I: Tint_1285.

Reaction sequence 2:
1) Palmitoyl-CoA => trans-Hexadec-2-enoyl-CoA. Palmitoyl-CoA + FAD <=> trans-Hexadec-2-enoyl-CoA + FADH2 (R01279, EC 1.3.8.7). Catalysed by acyl-CoA dehydrogenase: Tint_0688, Tint_1589.
2) trans-Hexadec-2-enoyl-CoA <=> (S)-3-Hydroxyhexadecanoyl-CoA. (S)-3-Hydroxyhexadecanoyl-CoA <=> trans-Hexadec-2-enoyl-CoA + H2O (R04738, EC 4.2.1.17). Catalysed by enoyl-CoA hydratase: Tint_0302.
3) (S)-3-Hydroxyhexadecanoyl-CoA <=> 3-Oxopalmitoyl-CoA. (S)-3-Hydroxyhexadecanoyl-CoA + NAD+ <=> 3-Oxopalmitoyl-CoA + NADH + H+ (R04737, EC 1.1.1.35). Catalysed by 3-hydroxyacyl-CoA dehydrogenase: Tint_1595, Tint_2601.
4) 3-Oxopalmitoyl-CoA <=> Tetradecanoyl-CoA + Acetyl-CoA. Tetradecanoyl-CoA + Acetyl-CoA <=> CoA + 3-Oxopalmitoyl-CoA (R03991, EC 2.3.1.16). Catalysed by acetyl-CoA acyltransferase: Tint_1594, Tint_2600.
5) Tetradecanoyl-CoA => trans-Tetradec-2-enoyl-CoA. Tetradecanoyl-CoA + FAD <=> trans-Tetradec-2-enoyl-CoA + FADH2 (R03990, EC 1.3.8.7). Catalysed by acyl-CoA dehydrogenase: Tint_0688, Tint_1589.
6) trans-Tetradec-2-enoyl-CoA <=> (S)-3-Hydroxytetradecanoyl-CoA. (S)-3-Hydroxytetradecanoyl-CoA <=> trans-Tetradec-2-enoyl-CoA + H2O (R04740, EC 4.2.1.17). Catalysed by enoyl-CoA hydratase: Tint_0302.
7) (S)-3-Hydroxytetradecanoyl-CoA <=> 3-Oxotetradecanoyl-CoA. (S)-3-Hydroxytetradecanoyl-CoA + NAD+ <=> 3-Oxotetradecanoyl-CoA + NADH (R04739, EC 1.1.1.35). Catalysed by 3-hydroxyacyl-CoA dehydrogenase: Tint_1595, Tint_2601.
8) 3-Oxotetradecanoyl-CoA <=> Lauroyl-CoA + Acetyl-CoA. Lauroyl-CoA + Acetyl-CoA <=> CoA + 3-Oxotetradecanoyl-CoA (R03858, EC 2.3.1.16). Catalysed by acetyl-CoA acyltransferase: Tint_1594, Tint_2600.
9) Lauroyl-CoA => 2-trans-Dodecenoyl-CoA. Lauroyl-CoA + FAD <=> 2-trans-Dodecenoyl-CoA + FADH2 (R03857, EC 1.3.8.7). Catalysed by acyl-CoA dehydrogenase: Tint_0688, Tint_1589.
10) 2-trans-Dodecenoyl-CoA <=> (S)-3-Hydroxydodecanoyl-CoA. (S)-3-Hydroxydodecanoyl-CoA <=> 2-trans-Dodecenoyl-CoA + H2O (R04170, EC 4.2.1.17). Catalysed by enoyl-CoA hydratase: Tint_0302.
11) (S)-3-Hydroxydodecanoyl-CoA <=> 3-Oxododecanoyl-CoA. (S)-3-Hydroxydodecanoyl-CoA + NAD+ <=> 3-Oxododecanoyl-CoA + NADH + H+ (R04741, EC 1.1.1.35). Catalysed by 3-hydroxyacyl-CoA dehydrogenase: Tint_1595, Tint_2601.
12) 3-Oxododecanoyl-CoA <=> Decanoyl-CoA + Acetyl-CoA. Decanoyl-CoA + Acetyl-CoA <=> CoA + 3-Oxododecanoyl-CoA (R04742, EC 2.3.1.16). Catalysed by acetyl-CoA acyltransferase: Tint_1594, Tint_2600.
13) Decanoyl-CoA => trans-Dec-2-enoyl-CoA. Decanoyl-CoA + FAD <=> trans-Dec-2-enoyl-CoA + FADH2 (R04754, EC 1.3.8.7). Catalysed by acyl-CoA dehydrogenase: Tint_0688, Tint_1589.
14) trans-Dec-2-enoyl-CoA <=> (S)-Hydroxydecanoyl-CoA. (S)-Hydroxydecanoyl-CoA <=> trans-Dec-2-enoyl-CoA + H2O (R04744, EC 4.2.1.17). Catalysed by enoyl-CoA hydratase: Tint_0302.
15) (S)-Hydroxydecanoyl-CoA <=> 3-Oxodecanoyl-CoA. (S)-Hydroxydecanoyl-CoA + NAD+ <=> 3-Oxodecanoyl-CoA + NADH + H+ (R04743, EC 1.1.1.35). Catalysed by 3-hydroxyacyl-CoA dehydrogenase: Tint_1595, Tint_2601.
16) 3-Oxodecanoyl-CoA <=> Octanoyl-CoA + Acetyl-CoA. Octanoyl-CoA + Acetyl-CoA <=> CoA + 3-Oxodecanoyl-CoA (R03778, EC 2.3.1.16). Catalysed by acetyl-CoA acyltransferase: Tint_1594, Tint_2600.
17) Octanoyl-CoA => trans-Oct-2-enoyl-CoA. Octanoyl-CoA + FAD <=> trans-Oct-2-enoyl-CoA + FADH2 (R03777, EC 1.3.8.7). Catalysed by acyl-CoA dehydrogenase: Tint_0688, Tint_1589.
18) trans-Oct-2-enoyl-CoA <=> (S)-3-Hydroxyoctanoyl-CoA. (S)-3-Hydroxyoctanoyl-CoA <=> trans-Oct-2-enoyl-CoA + H2O (R04746, EC 4.2.1.17). Catalysed by enoyl-CoA hydratase: Tint_0302.
19) (S)-3-Hydroxyoctanoyl-CoA <=> 3-Oxooctanoyl-CoA. (S)-3-Hydroxyoctanoyl-CoA + NAD+ <=> 3-Oxooctanoyl-CoA + NADH + H+ (R04745, EC 1.1.1.35). Catalysed by 3-hydroxyacyl-CoA dehydrogenase: Tint_1595, Tint_2601.
20) 3-Oxooctanoyl-CoA <=> Hexanoyl-CoA + Acetyl-CoA. Hexanoyl-CoA + Acetyl-CoA <=> CoA + 3-Oxooctanoyl-CoA (R04747, EC 2.3.1.16). Catalysed by acetyl-CoA acyltransferase: Tint_1594, Tint_2600.
21) Hexanoyl-CoA => trans-Hex-2-enoyl-CoA. Hexanoyl-CoA + FAD <=> trans-Hex-2-enoyl-CoA + FADH2 (R04751, EC 1.3.8.1, 1.3.8.7). Catalysed by butyryl-CoA dehydrogenase: Tint_2729; acyl-CoA dehydrogenase: Tint_0688, Tint_1589.
22) trans-Hex-2-enoyl-CoA <=> (S)-Hydroxyhexanoyl-CoA. (S)-Hydroxyhexanoyl-CoA <=> trans-Hex-2-enoyl-CoA + H2O (R04749, EC 4.2.1.17). Catalysed by enoyl-CoA hydratase: Tint_0302.
23) (S)-Hydroxyhexanoyl-CoA <=> 3-Oxohexanoyl-CoA. (S)-Hydroxyhexanoyl-CoA + NAD+ <=> 3-Oxohexanoyl-CoA + NADH + H+ (R04748, EC 1.1.1.35). Catalysed by 3-hydroxyacyl-CoA dehydrogenase: Tint_1595, Tint_2601.
24) 3-Oxohexanoyl-CoA <=> Butanoyl-CoA + Acetyl-CoA. Acetyl-CoA + Butanoyl-CoA <=> CoA + 3-Oxohexanoyl-CoA (R01177, EC 2.3.1.16, 2.3.1.9). Catalysed by acetyl-CoA C-acetyltransferase: Tint_1316, Tint_1594, Tint_2730; acetyl-CoA acyltransferase: Tint_1594, Tint_2600.
25) Butanoyl-CoA <=> Crotonoyl-CoA. Butanoyl-CoA + FAD <=> FADH2 + Crotonoyl-CoA (R01175, EC 1.3.8.1, 1.3.8.7). Catalysed by butyryl-CoA dehydrogenase: Tint_2729; acyl-CoA dehydrogenase: Tint_0688, Tint_1589.
26) Crotonoyl-CoA <=> (S)-3-Hydroxybutanoyl-CoA. (S)-3-Hydroxybutanoyl-CoA <=> Crotonoyl-CoA + H2O (R03026, EC 4.2.1.17). Catalysed by enoyl-CoA hydratase: Tint_0302.
27) (S)-3-Hydroxybutanoyl-CoA <=> Acetoacetyl-CoA. (S)-3-Hydroxybutanoyl-CoA + NAD+ <=> Acetoacetyl-CoA + NADH + H+ (R01975, EC 1.1.1.35). Catalysed by 3-hydroxyacyl-CoA dehydrogenase: Tint_1595, Tint_2601.
28) Acetoacetyl-CoA <=> Acetyl-CoA. 2 Acetyl-CoA <=> CoA + Acetoacetyl-CoA (R00238, EC 2.3.1.16, 2.3.1.9). Catalysed by acetyl-CoA C-acetyltransferase: Tint_1316, Tint_1594, Tint_2730; acetyl-CoA acyltransferase: Tint_1594, Tint_2600.

Reaction sequence 3 (genes listed for only part of it):
1) Acetyl-CoA => Malonyl-CoA. ATP + Acetyl-CoA + HCO3- <=> ADP + Orthophosphate + Malonyl-CoA (R00742, EC 6.4.1.2). Catalysed by acetyl-CoA carboxylase, biotin carboxylase subunit: Tint_2371; acetyl-CoA carboxylase carboxyl transferase subunit alpha: Tint_0425; acetyl-CoA carboxylase carboxyl transferase subunit beta: Tint_2322; acetyl-CoA carboxylase biotin carboxyl carrier protein: Tint_2370.
2) Malonyl-CoA => Malonyl-[acyl-carrier protein]. Malonyl-CoA + Acyl-carrier protein <=> CoA + Malonyl-[acyl-carrier protein] (R01626, EC 2.3.1.39). Catalysed by [acyl-carrier-protein] S-malonyltransferase: Tint_2391.
3) From the substrate of step 1: Acetyl-CoA => Acetyl-[acyl-carrier protein]. Reaction R01624. No gene is listed for this step.
4) Acetyl-[acyl-carrier protein] + Malonyl-[acyl-carrier protein] => Acetoacetyl-[acp]. Reaction R04355 (Tint_2388), as in step 1 of reaction sequence 1.
Alternative to steps 3-4: Acetyl-CoA + Malonyl-[acyl-carrier protein] => Acetoacetyl-[acp]. Acetyl-CoA + Malonyl-[acyl-carrier protein] <=> Acetoacetyl-[acp] + CoA + CO2 (R10707, EC 2.3.1.180). Catalysed by 3-oxoacyl-[acyl-carrier-protein] synthase III: Tint_2392.

Further reactions:
Hexadecanoic acid => Palmitoyl-CoA. ATP + Hexadecanoic acid + CoA <=> AMP + Palmitoyl-CoA + Diphosphate (R01280, EC 6.2.1.3). Catalysed by long-chain-fatty-acid---CoA ligase: Tint_0849, Tint_2518.
Hexadecanoyl-[acp] => 3-Oxostearoyl-[acp]. Hexadecanoyl-[acp] + Malonyl-[acyl-carrier protein] <=> 3-Oxostearoyl-[acp] + Acyl-carrier protein + CO2 (R07762, EC 2.3.1.179). Catalysed by 3-oxoacyl-[acyl-carrier-protein] synthase II: Tint_2388.
3-Oxostearoyl-[acp] => (3R)-3-Hydroxyoctadecanoyl-[acyl-carrier protein]. 3-Oxostearoyl-[acp] + NADPH + H+ <=> (3R)-3-Hydroxyoctadecanoyl-[acyl-carrier protein] + NADP+ (R07763, EC 1.1.1.100). Catalysed by 3-oxoacyl-[acyl-carrier protein] reductase: Tint_2390, Tint_2531.
(3R)-3-Hydroxyoctadecanoyl-[acyl-carrier protein] => (2E)-Octadecenoyl-[acp]. (3R)-3-Hydroxyoctadecanoyl-[acyl-carrier protein] <=> (2E)-Octadecenoyl-[acp] + H2O (R07764, EC 2.3.1.-, 4.2.1.-). Catalysed by 3-hydroxyacyl-[acyl-carrier-protein] dehydratase: Tint_2129.
(2E)-Octadecenoyl-[acp] => Octadecanoyl-[acyl-carrier protein]. (2E)-Octadecenoyl-[acp] + NADH + H+ <=> Octadecanoyl-[acyl-carrier protein] + NAD+ (R07765, EC 1.3.1.9). Catalysed by enoyl-[acyl-carrier protein] reductase I: Tint_1285.
Links Stearoyl-CoA and Oleoyl-CoA. Stearoyl-CoA + 2 Ferrocytochrome b5 + Oxygen + 2 H+ <=> Oleoyl-CoA + 2 Ferricytochrome b5 + 2 H2O (R02222, EC 1.14.19.1). Catalysed by stearoyl-CoA desaturase (Delta-9 desaturase): Tint_2420.

The pathway described above: Fatty acid metabolism - Thiomonas intermedia
KEGG pathway tin01212
Class: Pathway map

Modules complete in this genome:
beta-Oxidation, acyl-CoA synthesis (M00086)
Fatty acid biosynthesis, initiation (M00082)
Fatty acid biosynthesis, elongation (M00083)
beta-Oxidation (M00087)

Related pathways:
Citrate cycle (TCA cycle)
